AGORA2 Streptococcus pneumoniae 2061617: Squalene and cholesterol synthesis
Organism: Streptococcus pneumoniae 2061617
5 reactions and 5 genes.

reaction | equation | compartment | EC | gene rule | PMID
HMGCOAS: Hydroxymethylglutaryl CoA synthase | CoA + H+ + Hydroxymethylglutaryl-CoA <=> Acetoacetyl-CoA + Acetyl-CoA + H2O | cytosol | 2.3.3.10 | AMCSP02_RS11010 | -
MEVK1c: Mevalonate Kinase (ATP) Cytosol | ATP + (R)-mevalonate => (R)-5-phosphonatomevalonate(3-) + ADP + H+ | cytosol | - | AMCSP02_RS05330 | -
PMEVKc: Phosphomevalonate Kinase, Cytosol | (R)-5-phosphonatomevalonate(3-) + ATP => (R)-5-Diphosphomevalonate + ADP | cytosol | - | AMCSP02_RS05340 | -
DPMVDc: Diphosphomevalonate Decarboxylase, Cytosol | (R)-5-Diphosphomevalonate + ATP => ADP + CO2 + Isopentenyl diphosphate + phosphate | cytosol | - | AMCSP02_RS05335 | -
IPDDI: Isopentenyl-Diphosphate D-Isomerase | Isopentenyl diphosphate <=> Dimethylallyl diphosphate | cytosol | 5.3.3.2 | AMCSP02_RS05345 | -

Genes: AMCSP02_RS05335, AMCSP02_RS11010, AMCSP02_RS05345, AMCSP02_RS05330, AMCSP02_RS05340